Pathway: Nitrogen cycle - Spirosoma radiotolerans
KEGG pathway srd01310
Organism: Spirosoma radiotolerans (Prokaryotes > Bacteria > Bacteroidota > Spirosoma)
Derived from the reference map by orthology, which does not show that the pathway is active here.
Only part of this genome's gene assignments is listed here.
Class: Pathway map

## Reactions
  Nitrite => Ammonia. Ammonia + 3 NAD+ + 2 H2O <=> Nitrite + 3 NADH + 3 H+ (R00787, EC 1.7.1.15). Catalysed by nitrite reductase (NADH) large subunit: SD10_27770; nitrite reductase (NADH) small subunit: SD10_27765.
